Cardiolipin Biosynthesis CL(i-12:0/a-17:0/19:0/24:0) (SMP0367041)

Organism: Homo sapiens
Category: Metabolite Pathway / Metabolic

Description
Cardiolipin (CL) is an important component of the inner mitochondrial membrane where it constitutes about 20% of the total lipid composition. It is essential for the optimal function of numerous enzymes that are involved in mitochondrial energy metabolism (Wikipedia). Cardiolipin biosynthesis occurs mainly in the mitochondria, but there also exists an alternative synthesis route for CDP-diacylglycerol that takes place in the endoplasmic reticulum. This second route may supplement this pathway. All membrane-localized enzymes are coloured dark green in the image. First, dihydroxyacetone phosphate (or glycerone phosphate) from glycolysis is used by the cytosolic enzyme glycerol-3-phosphate dehydrogenase [NAD(+)] to synthesize sn-glycerol 3-phosphate. Second, the mitochondrial outer membrane enzyme glycerol-3-phosphate acyltransferase esterifies an acyl-group to the sn-1 position of sn-glycerol 3-phosphate to form 1-acyl-sn-glycerol 3-phosphate (lysophosphatidic acid or LPA). Third, the enzyme 1-acyl-sn-glycerol-3-phosphate acyltransferase converts LPA into phosphatidic acid (PA or 1,2-diacyl-sn-glycerol 3-phosphate) by esterifying an acyl-group to the sn-2 position of the glycerol backbone. PA is then transferred to the inner mitochondrial membrane to continue cardiolipin synthesis. Fourth, magnesium-dependent phosphatidate cytidylyltransferase catalyzes the conversion of PA into CDP-diacylglycerol. Fifth, CDP-diacylglycerol--glycerol-3-phosphate 3-phosphatidyltransferase synthesizes phosphatidylglycerophosphate (PGP). Sixth, phosphatidylglycerophosphatase and protein-tyrosine phosphatase dephosphorylates PGP to form phosphatidylglycerol (PG). Last, cardiolipin synthase catalyzes the synthesis of cardiolipin by transferring a phosphatidyl group from a second CDP-diacylglycerol to PG. It requires a divalent metal cation cofactor.

Proteins
Glycerol-3-phosphate dehydrogenase [NAD(+)], cytoplasmic (GPD1, P21695); 1-Acyl-sn-glycerol-3-phosphate acyltransferase epsilon (AGPAT5, Q9NUQ2); Phosphatidate cytidylyltransferase 2 (CDS2, O95674); CDP-diacylglycerol--glycerol-3-phosphate 3-phosphatidyltransferase, mitochondrial (PGS1, Q32NB8); Phosphatidylglycerophosphatase and protein-tyrosine phosphatase 1 (PTPMT1, Q8WUK0); Cardiolipin synthase (CRLS1, Q9UJA2); Glycerol-3-phosphate acyltransferase

Genes in the diagram
GPAM

Metabolites
Anteisoheptadecanoyl-CoA; CDP-DG(i-12:0/a-17:0); Coenzyme A; Cytidine monophosphate; Cytidine triphosphate; Dihydroxyacetone phosphate; Glycerol 3-phosphate; Hydrogen Ion; Isododecanoyl-CoA; LysoPA(i-12:0/0:0); NAD; NADH; PA(i-12:0/a-17:0); PG(16:0/16:0); PGP(i-12:0/a-17:0); Phosphate; Pyrophosphate; Water

Reactions among these elements
1. Dihydroxyacetone phosphate + NADH => Glycerol 3-phosphate + NAD; enzyme: Glycerol-3-phosphate dehydrogenase [NAD(+)], cytoplasmic (GPD1)
2. Isododecanoyl-CoA + Glycerol 3-phosphate => Coenzyme A + LysoPA(i-12:0/0:0); enzyme: Glycerol-3-phosphate acyltransferase (GPAM)
3. LysoPA(i-12:0/0:0) + Anteisoheptadecanoyl-CoA => PA(i-12:0/a-17:0) + Coenzyme A; enzyme: 1-Acyl-sn-glycerol-3-phosphate acyltransferase epsilon (AGPAT5)
4. Cytidine triphosphate + PA(i-12:0/a-17:0) => Pyrophosphate + CDP-DG(i-12:0/a-17:0); enzyme: Phosphatidate cytidylyltransferase 2 (CDS2)
5. CDP-DG(i-12:0/a-17:0) + Glycerol 3-phosphate => PGP(i-12:0/a-17:0) + Cytidine monophosphate; enzyme: CDP-diacylglycerol--glycerol-3-phosphate 3-phosphatidyltransferase, mitochondrial (PGS1)

References
PMID 16678169, PMID 21173190, PMID 22409430, PMID 16460752, PMID 24549054, PMID 7772607, PMID 14702039, PMID 17974005